Organism: Bos taurus
Category: Metabolic

Description
A triglyceride (TG, triacylglycerol, TAG, or triacylglyceride) is an ester derived from glycerol and three fatty acids. Triglycerides are the main constituents of body fat in humans and other animals, as well as vegetable fat. They are also present in the blood to enable the bidirectional transference of adipose fat and blood glucose from the liver, and are a major component of human skin oils (Wikipedia). De novo biosynthesis of triglycerides is also known as the phosphatidic acid pathway, and it is mainly associated with the liver and adipose tissue. All membrane-localized enzymes are coloured dark green in the image. First, dihydroxyacetone phosphate (or glycerone phosphate) from glycolysis is used by the cytosolic enzyme glycerol-3-phosphate dehydrogenase [NAD(+)] to synthesize sn-glycerol 3-phosphate. Second, the mitochondrial outer membrane enzyme glycerol-3-phosphate acyltransferase esterifies an acyl-group to the sn-1 position of sn-glycerol 3-phosphate to form 1-acyl-sn-glycerol 3-phosphate (lysophosphatidic acid or LPA). The next three steps are localized to the endoplasmic reticulum membrane. The enzyme 1-acyl-sn-glycerol-3-phosphate acyltransferase converts LPA into phosphatidic acid (1,2-diacyl-sn-glycerol 3-phosphate) by esterifying an acyl-group to the sn-2 position of the glycerol backbone. Next, magnesium-dependent phosphatidate phosphatase catalyzes the conversion of phosphatidic acid into diacylglycerol. Last, the enzyme diacylglycerol O-acyltransferase synthesizes triacylglycerol from diacylglycerol and a fatty acyl-CoA.

Steps
1. NADH + Dihydroxyacetone phosphate + Hydrogen Ion => NAD + Glycerol 3-phosphate; enzyme: Glycerol-3-phosphate dehydrogenase [NAD(+)], cytoplasmic (GPD1)
2. Octanoyl-CoA + Glycerol 3-phosphate => Coenzyme A + LPA(8:0/0:0); enzyme: Dihydroxyacetone phosphate acyltransferase (GNPAT)
3. Transport: LPA(8:0/0:0) [Mitochondrial Outer Membrane] => LPA(8:0/0:0) [Endoplasmic Reticulum Membrane]
4. LPA(8:0/0:0) + Tridecanoyl-CoA => Coenzyme A + PA(8:0/13:0); enzyme: 1-acyl-sn-glycerol-3-phosphate acyltransferase alpha (AGPAT1)
5. Water + PA(8:0/13:0) => DG(8:0/13:0/0:0) + Phosphate; enzyme: Lipin 1 (LPIN1)
6. DG(8:0/13:0/0:0) + Isododecanoyl-CoA => Coenzyme A + TG(8:0/13:0/i-12:0); enzyme: Diacylglycerol O-acyltransferase 1 (DGAT1)

Linked pathways
Glycolysis via Dihydroxyacetone phosphate

Proteins
Glycerol-3-phosphate dehydrogenase [NAD(+)], cytoplasmic (GPD1, Q5EA88); Dihydroxyacetone phosphate acyltransferase (GNPAT, A4IF87); Lipin 1 (LPIN1, E1BPE8); Diacylglycerol O-acyltransferase 1 (DGAT1, Q8MK44); 1-acyl-sn-glycerol-3-phosphate acyltransferase alpha (AGPAT1, Q95JH2)

Metabolites
Coenzyme A; DG(8:0/13:0/0:0); Dihydroxyacetone phosphate; Glycerol 3-phosphate; Hydrogen Ion; Isododecanoyl-CoA; LPA(8:0/0:0); NAD; NADH; Octanoyl-CoA; PA(8:0/13:0); Phosphate; TG(8:0/13:0/i-12:0); Tridecanoyl-CoA; Water

Pathway: De Novo Triacylglycerol Biosynthesis TG(8:0/13:0/i-12:0) (SMP0110088, PW111131)